halo_metacycmodel_100 (Halo-GEM): glycolysis V (Pyrococcus)
Organism: an organism that the file does not name
6 reactions and 8 genes.

reaction | equation | compartment | EC | gene rule | PMID
2,3-bisphosphoglycerate-independent phosphoglycerate mutase;2,3-bisphosphoglycerate-dependent phosphoglycerate mutase;cofactor-independent phosphoglycerate mutase | 2-phospho-D-glycerate <-> 3-phospho-D-glycerate | system | 5.4.2.12 | TD01GL000030 | -
enolase;phosphoglycerate enolase;phosphopyruvate hydratase | 2-phospho-D-glycerate <-> phosphoenolpyruvate + H2O | system | 4.2.1.11 | TD01GL000733 | -
phosphoenolpyruvate synthetase;pyruvate, water dikinase | ATP + pyruvate + H2O <-> AMP + phosphoenolpyruvate + 2 H+ + phosphate | system | 2.7.9.2 | TD01GL001683 | -
pyruvate kinase | ADP + phosphoenolpyruvate + H+ -> ATP + pyruvate | system | 2.7.1.40 | TD01GL001411 or TD01GL003014 | -
triose phosphate isomerase;D-glyceraldehyde-3-phosphate aldose-ketose-isomerase;triosephosphate isomerase;triose-phosphate isomerase | D-glyceraldehyde 3-phosphate <-> glycerone phosphate | system | 5.3.1.1 | TD01GL000357 | -
phosphohexose isomerase;phosphoglucose isomerase;glucose-6-phosphate isomerase;Glucose-6-phosphate isomerase;glucose 6-phosphate isomerase | D-glucose-6-phosphate <-> beta-D-fructofuranose 6-phosphate | system | 5.3.1.9 | TD01GL001404 or TD01GL002404 | -